One subsystem of B_fragilis_NCTC9343 (cumbof/muODE), a genome-scale metabolic model of an organism or community that the file does not name: 8 reactions and 9 genes.

1. Lactose galactohydrolase, EC 3.2.1.108
   H2O + LACT -> D-Glucose + Galactose  (cytosol)
   Genes: NC_003228_3_147 or NC_003228_3_3015 or NC_003228_3_3138 or NC_003228_3_3607 or NC_003228_3_3727 or NC_003228_3_3988 or NC_003228_3_632 or NC_003228_3_811

2. ATP phosphohydrolase (disaccharide-importing), EC 7.5.2.1
   H2O [cytosol] + ATP [cytosol] + Amylotriose [extracellular space] -> H+ [cytosol] + ADP [cytosol] + Phosphate [cytosol] + Amylotriose [cytosol]
   Genes: NC_003228_3_2674

3. ATP phosphohydrolase (disaccharide-importing), EC 3.6.3.18
   H2O [cytosol] + ATP [cytosol] + TRHL [extracellular space] -> H+ [cytosol] + ADP [cytosol] + Phosphate [cytosol] + TRHL [cytosol]
   Genes: NC_003228_3_2674

4. Lactose galactohydrolase, EC 3.2.1.108
   H2O + beta-Lactose -> beta-D-Glucose + beta D-Galactose  (cytosol)
   Genes: NC_003228_3_147 or NC_003228_3_3015 or NC_003228_3_3138 or NC_003228_3_3607 or NC_003228_3_3727 or NC_003228_3_3988 or NC_003228_3_632 or NC_003228_3_811

5. Lactose galactohydrolase, EC 3.2.1.108
   H2O + LACT -> Galactose + ALPHA-D-GLUCOSE  (cytosol)
   Genes: NC_003228_3_147 or NC_003228_3_3015 or NC_003228_3_3138 or NC_003228_3_3607 or NC_003228_3_3727 or NC_003228_3_3988 or NC_003228_3_632 or NC_003228_3_811

6. Lactose galactohydrolase, EC 3.2.1.108
   H2O + LACT -> beta D-Galactose + ALPHA-D-GLUCOSE  (cytosol)
   Genes: NC_003228_3_147 or NC_003228_3_3015 or NC_003228_3_3138 or NC_003228_3_3607 or NC_003228_3_3727 or NC_003228_3_3988 or NC_003228_3_632 or NC_003228_3_811

7. Lactase, EC 3.2.1.108
   H2O + LACT -> beta-D-Glucose + beta D-Galactose  (cytosol)
   Genes: NC_003228_3_147 or NC_003228_3_3015 or NC_003228_3_3138 or NC_003228_3_3607 or NC_003228_3_3727 or NC_003228_3_3988 or NC_003228_3_632 or NC_003228_3_811

8. Lactose galactohydrolase, EC 3.2.1.108
   H2O + beta-Lactose -> D-Glucose + Galactose  (cytosol)
   Genes: NC_003228_3_147 or NC_003228_3_3015 or NC_003228_3_3138 or NC_003228_3_3607 or NC_003228_3_3727 or NC_003228_3_3988 or NC_003228_3_632 or NC_003228_3_811

Genes: NC_003228_3_147, NC_003228_3_3015, NC_003228_3_3138, NC_003228_3_3607, NC_003228_3_3727, NC_003228_3_3988, NC_003228_3_632, NC_003228_3_811, NC_003228_3_2674

Subsystem: LNT-DEGRADATION